glycolysis III (from glucose) in Phaeodactylum tricornutum
Subsystem of 16bestgem Phaeodactylum tricornutum, a genome-scale metabolic model of Phaeodactylum tricornutum. It holds 11 reactions and 72 genes.

reaction | equation | compartment | EC | gene rule | PMID
2PGADEHYDRAT-RXN: plastidic enolase | 2-phospho-D-glycerate <-> phosphoenolpyruvate + H2O | cytosol | - | (PHATRDRAFT_bd1874 and PHATRDRAFT_bd1572) or (PHATRDRAFT_56468) or (PHATRDRAFT_56468 and PHATRDRAFT_bd1874 and PHATRDRAFT_bd1572) or (PHATRDRAFT_42962) | -
PEPDEPHOS-RXN: pyruvate kinase 1 | H+ + phosphoenolpyruvate + ADP -> pyruvate + ATP | cytosol | - | (PHATRDRAFT_45997 and PHATRDRAFT_56445 and PHATRDRAFT_27502 and PHATRDRAFT_49098) or (PHATR_33214) or (PHATRDRAFT_56172) or (PHATRDRAFT_22404) or (PHATRDRAFT_49002 and PHATRDRAFT_56172) or (PHATRDRAFT_37459 and PHATRDRAFT_44799) or (PHATRDRAFT_49002) or (PHATRDRAFT_45997 and PHATRDRAFT_56445 and PHATRDRAFT_27502) or (PHATRDRAFT_49098) | -
3PGAREARR-RXN: phosphoglycerate mutase | 2-phospho-D-glycerate <-> 3-phospho-D-glycerate | cytosol | - | (PHATRDRAFT_51298) or (PHATRDRAFT_53929) or (PHATRDRAFT_47498) or (PHATR_43812) or (PHATRDRAFT_43253) or (PHATRDRAFT_47096) or (PHATRDRAFT_33839) or (PHATRDRAFT_41063) or (PHATRDRAFT_bd1373) or (PHATRDRAFT_43253 and PHATRDRAFT_35164) or (PHATRDRAFT_42857) | -
PHOSGLYPHOS-RXN: ATP:3-phospho-D-glycerate 1-phosphotransferase | 3-phospho-D-glycerate + ATP <-> 3-phospho-D-glyceroyl phosphate + ADP | cytosol | - | (PHATRDRAFT_48983) or (PHATRDRAFT_29157) or (PHATRDRAFT_16599) or (PHATRDRAFT_14138) or (PHATRDRAFT_37372) or (PHATRDRAFT_51125) or (PHATRDRAFT_37201) or (PHATRDRAFT_11319) | -
GAPOXNPHOSPHN-RXN: D-Glyceraldehyde-3-phosphate:NAD+ oxidoreductase(phosphorylating) | D-glyceraldehyde 3-phosphate + phosphate + NAD+ <-> H+ + 3-phospho-D-glyceroyl phosphate + NADH | cytosol | - | (PHATRDRAFT_22122) or (PHATRDRAFT_51129 and PHATRDRAFT_51128) or (PHATRDRAFT_25308) or (PHATRDRAFT_51558) or (PHATRDRAFT_23598) or (PHATRDRAFT_32747) or (PHATRDRAFT_50738 and PHATRDRAFT_18228) or (PHATRDRAFT_25308 and PHATRDRAFT_32747) or (PHATRDRAFT_54738) | -
RXN-15513: phosphoglycerate mutase | 2-phospho-D-glycerate <-> 3-phospho-D-glycerate | cytosol | - | (PHATRDRAFT_33839) or (PHATRDRAFT_43253 and PHATRDRAFT_35164) or (PHATRDRAFT_26201) or (PHATRDRAFT_51298) or (PHATRDRAFT_bd1373) or (PHATRDRAFT_41063) or (PHATRDRAFT_47096 and PHATRDRAFT_37201) or (PHATRDRAFT_49149) or (PHATRDRAFT_42857) or (PHATR_43812) or (PHATRDRAFT_43253) or (PHATRDRAFT_47096) or (PHATRDRAFT_35164) or (PHATRDRAFT_47498) | -
GLUCOKIN-RXN: glucokinase | D-glucopyranose + ATP -> D-glucopyranose 6-phosphate + ADP + H+ | cytosol | - | (PHATRDRAFT_30262) or (PHATRDRAFT_48774) or (PHATRDRAFT_48173) or (PHATRDRAFT_35002) | -
PGLUCISOM-RXN: beta-D-Glucose 6-phosphate ketol-isomerase | α-D-glucose 6-phosphate <-> β-D-fructofuranose 6-phosphate | cytosol | - | (PHATRDRAFT_53878 and PHATRDRAFT_5857) or (PHATRDRAFT_13779) or (PHATRDRAFT_23924 and PHATRDRAFT_56512) or (PHATRDRAFT_23924) or (PHATRDRAFT_56512) or (PHATRDRAFT_23924 and PHATRDRAFT_53878 and PHATRDRAFT_5857 and PHATRDRAFT_56512) or (PHATRDRAFT_5857) or (PHATRDRAFT_53878) or (PHATRDRAFT_50118) | -
6PFRUCTPHOS-RXN: phosphofructokinase | ATP + β-D-fructofuranose 6-phosphate -> H+ + ADP + β-D-fructofuranose 1,6-bisphosphate | cytosol | - | (PHATRDRAFT_47690 and PHATRDRAFT_51286 and PHATRDRAFT_50424) or (PHATRDRAFT_55126) or (PHATRDRAFT_44297) or (PHATRDRAFT_51286 and PHATRDRAFT_50424) or (PHATRDRAFT_47690) | -
F16ALDOLASE-RXN: fructose-bisphosphate aldolase | β-D-fructofuranose 1,6-bisphosphate <-> D-glyceraldehyde 3-phosphate + glycerone phosphate | cytosol | - | (PHATRDRAFT_51073) or (PHATRDRAFT_29014) or (PHATRDRAFT_56481) or (PHATRDRAFT_51289) or (PHATRDRAFT_42484) or (PHATRDRAFT_48170 and PHATRDRAFT_25974) or (PHATRDRAFT_42447) or (PHATRDRAFT_bd825 and PHATRDRAFT_bd375) or (PHATRDRAFT_22993) or (PHATRDRAFT_bd375 and PHATRDRAFT_29014 and PHATRDRAFT_bd825 and PHATRDRAFT_22993) or (PHATR_13235) | -
TRIOSEPISOMERIZATION-RXN: triosephosphate isomerase | D-glyceraldehyde 3-phosphate <-> glycerone phosphate | cytosol | - | (PHATRDRAFT_54738) or (PHATRDRAFT_25308) or (PHATRDRAFT_50738 and PHATRDRAFT_18228) or (PHATRDRAFT_48983) | -